One subsystem of KBase model GCF_000064305.2, a genome-scale metabolic model of Flavobacterium psychrophilum JIP02/86: 41 reactions and 34 genes.
The model file names no subsystems; reactions are grouped by the subsystem or pathway that their identifiers have in BiGG, VMH, KEGG or MetaCyc, so a group may be only a fragment of its pathway.

1. ATP:CMP phosphotransferase, EC 2.7.4.14, 2.7.4.25
   ATP + CMP + H+ ⇌ ADP + CDP  (cytosol)
   Genes: FP1712

2. 2'-Deoxycytidine diphosphate:oxidized-thioredoxin 2'-oxidoreductase, EC 1.17.4.1
   CDP + trdrd → H2O + dCDP + trdox  (cytosol)
   Genes: FP0458 or FP0457

3. ATP:dCDP phosphotransferase, EC 2.7.4.6
   ATP + dCDP ⇌ ADP + dCTP  (cytosol)
   Genes: FP1409

4. ATP:dCMP phosphotransferase, EC 2.7.4.14, 2.7.4.25
   ATP + H+ + dCMP ⇌ ADP + dCDP  (cytosol)
   Genes: FP1712

5. NADPH:oxidized-thioredoxin oxidoreductase, EC 1.6.4.5, 1.8.1.9
   NADPH + H+ + trdox ⇌ NADP + trdrd  (cytosol)
   Genes: FP0615 and FP1670

6. 2'-Deoxyuridine 5'-diphosphate:oxidized-thioredoxin 2'-oxidoreductase, EC 1.17.4.1
   UDP + trdrd → H2O + dUDP + trdox  (cytosol)
   Genes: FP0458 or FP0457

7. ATP:dUDP phosphotransferase, EC 2.7.4.6
   ATP + dUDP ⇌ ADP + dUTP  (cytosol)
   Genes: FP1409

8. dUTP nucleotidohydrolase, EC 3.6.1.19, 3.6.1.23
   H2O + dUTP → PPi + 2 H+ + dUMP  (cytosol)
   Genes: FP2450

9. ATP:deoxyuridine 5'-phosphotransferase, EC 2.7.1.21
   ATP + Deoxyuridine ⇌ ADP + H+ + dUMP  (cytosol)
   Genes: FP1063

10. 2'-Deoxyuridine 5'-monophosphate phosphohydrolase, EC 3.1.3.5
   H2O + dUMP → Phosphate + Deoxyuridine  (cytosol)
   Genes: (FP1834 and FP1833) or FP2332

11. deoxyuridine:orthophosphate 2-deoxy-D-ribosyltransferase, EC 2.4.2.1, 2.4.2.23, 2.4.2.3
   Phosphate + Deoxyuridine ⇌ Uracil + deoxyribose-1-phosphate  (cytosol)
   Genes: FP1472 and FP1032

12. uracil hydro-lyase (adding D-ribose 5-phosphate;pseudouridine-5'-phosphate-forming), EC 3.2.-.-, 4.2.1.70
   Uracil + ribose-5-phosphate → H2O + Pseudouridine 5'-phosphate  (cytosol)
   Genes: (FP1423 and FP2357) or (FP0315 and FP1993 and FP0651)

13. UMP:diphosphate phospho-alpha-D-ribosyltransferase, EC 2.4.2.9
   Uracil + PRPP → PPi + H+ + UMP  (cytosol)
   Genes: FP2471 and FP1796 and FP1442

14. Uridine 5'-monophosphate phosphohydrolase, EC 3.1.3.5
   H2O + UMP → Phosphate + Uridine  (cytosol)
   Genes: FP1834 and FP1833

15. GTP:uridine 5'-phosphotransferase, EC 2.7.1.48
   GTP + Uridine ⇌ GDP + H+ + UMP  (cytosol)
   Genes: FP1119

16. ATP:uridine 5'-phosphotransferase, EC 2.7.1.48
   ATP + Uridine ⇌ ADP + H+ + UMP  (cytosol)
   Genes: FP1119

17. ITP:uridine 5'-phosphotransferase, EC 2.7.1.48
   ITP + Uridine ⇌ H+ + IDP + UMP  (cytosol)
   Genes: FP1119

18. ITP:cytidine 5'-phosphotransferase, EC 2.7.1.48
   ITP + Cytidine ⇌ CMP + H+ + IDP  (cytosol)
   Genes: FP1712

19. Cytidine aminohydrolase, EC 3.5.4.5
   H2O + H+ + Cytidine ⇌ NH3 + Uridine  (cytosol)
   Genes: FP1386

20. 5,10-Methylenetetrahydrofolate:dUMP C-methyltransferase, EC 2.1.1.45
   5-10-Methylenetetrahydrofolate + dUMP → dTMP + Dihydrofolate  (cytosol)
   Genes: FP0333

21. Thymidylate 5'-phosphohydrolase, EC 3.1.3.35, 3.1.3.5
   H2O + dTMP → Phosphate + Thymidine  (cytosol)
   Genes: FP1834 and FP1833

22. ATP:thymidine 5'-phosphotransferase, EC 2.7.1.21
   ATP + Thymidine ⇌ ADP + H+ + dTMP  (cytosol)
   Genes: FP1063

23. ATP:dTMP phosphotransferase, EC 2.7.4.12, 2.7.4.13, 2.7.4.9
   ATP + H+ + dTMP → ADP + dTDP  (cytosol)

24. ATP:dTDP phosphotransferase, EC 2.7.4.6
   ATP + dTDP ⇌ ADP + TTP  (cytosol)
   Genes: FP1409

25. ATP:CDP phosphotransferase, EC 2.7.4.6
   ATP + CDP ⇌ ADP + CTP  (cytosol)
   Genes: FP1409

26. UTP:ammonia ligase(ADP-forming), EC 6.3.4.2
   ATP + NH3 + UTP ⇌ ADP + Phosphate + CTP + 2 H+  (cytosol)
   Genes: FP1899

27. 2'-Deoxycytidine 5'-monophosphate phosphohydrolase, EC 3.1.3.-, 3.1.3.5
   H2O + dCMP → Phosphate + Deoxycytidine  (cytosol)
   Genes: FP1834 and FP1833

28. Deoxycytidine aminohydrolase, EC 3.5.4.14, 3.5.4.5
   H2O + H+ + Deoxycytidine → NH3 + Deoxyuridine  (cytosol)
   Genes: FP1386

29. dCMP aminohydrolase, EC 3.5.4.12
   H2O + H+ + dCMP → NH3 + dUMP  (cytosol)
   Genes: FP0464

30. Orotidine-5'-phosphate:diphosphate phospho-alpha-D-ribosyl-transferase, EC 2.4.2.10
   PRPP + Orotate → PPi + H+ + Orotidylic acid  (cytosol)
   Genes: FP0663

31. orotidine-5'-phosphate carboxy-lyase (UMP-forming), EC 4.1.1.23
   H+ + Orotidylic acid → CO2 + UMP  (cytosol)
   Genes: FP0537

32. (S)-Dihydroorotate amidohydrolase, EC 3.5.2.3
   H2O + S-Dihydroorotate ⇌ H+ + N-Carbamoyl-L-aspartate  (cytosol)
   Genes: FP0164 and FP1094

33. Cytidine-5'-monophosphate phosphohydrolase, EC 3.1.3.5, 3.1.3.91
   H2O + CMP → Phosphate + Cytidine  (cytosol)
   Genes: FP1834 and FP1833

34. GTP:cytidine 5'-phosphotransferase, EC 2.7.1.-, 2.7.1.48
   GTP + Cytidine ⇌ GDP + CMP + H+  (cytosol)
   Genes: FP1119

35. ATP:cytidine 5'-phosphotransferase, EC 2.7.1.-, 2.7.1.213, 2.7.1.48
   ATP + Cytidine ⇌ ADP + CMP + H+  (cytosol)
   Genes: FP1119

36. UTP:cytidine 5'-phosphotransferase, EC 2.7.1.48
   UTP + Cytidine ⇌ UDP + CMP + H+  (cytosol)
   Genes: FP1119

37. P1,P4-bis(5'-uridyl)-tetraphosphate uridylohydrolase, EC 3.6.1.17
   H2O + UppppU → UTP + H+ + UMP  (cytosol)
   Genes: FP0662

38. UTP:L-glutamine amido-ligase (ADP-forming), EC 6.3.4.2
   H2O + ATP + L-Glutamine + UTP → ADP + Phosphate + L-Glutamate + CTP + 2 H+  (cytosol)
   Genes: FP1899

39. ATP:UDP phosphotransferase, EC 2.7.4.6
   ATP + UDP ⇌ ADP + UTP  (cytosol)
   Genes: FP1409

40. hydrogen-carbonate:L-glutamine amido-ligase (ADP-forming, carbamate-phosphorylating), EC 6.3.5.5
   H2O + 2 ATP + L-Glutamine + H2CO3 → 2 ADP + Phosphate + L-Glutamate + 2 H+ + Carbamoylphosphate  (cytosol)
   Genes: FP1311 and FP1988

41. Carbamoyl-phosphate:L-aspartate carbamoyltransferase, EC 2.1.3.2
   L-Aspartate + Carbamoylphosphate → Phosphate + H+ + N-Carbamoyl-L-aspartate  (cytosol)
   Genes: FP1795

Subsystem: Pyrimidine metabolism